Cardiolipin Biosynthesis CL(18:2(9Z,12Z)/20:2(11Z,14Z)/16:0/22:5(4Z,7Z,10Z,13Z,16Z)) (SMP0295910)

Organism: Mus musculus
Category: Metabolite Pathway / Metabolic

Description:
Cardiolipin (CL) is an important component of the inner mitochondrial membrane where it constitutes about 20% of the total lipid composition. It is essential for the optimal function of numerous enzymes that are involved in mitochondrial energy metabolism (Wikipedia). Cardiolipin biosynthesis occurs mainly in the mitochondria, but there also exists an alternative synthesis route for CDP-diacylglycerol that takes place in the endoplasmic reticulum. This second route may supplement this pathway. All membrane-localized enzymes are coloured dark green in the image. First, dihydroxyacetone phosphate (or glycerone phosphate) from glycolysis is used by the cytosolic enzyme glycerol-3-phosphate dehydrogenase [NAD(+)] to synthesize sn-glycerol 3-phosphate. Second, the mitochondrial outer membrane enzyme glycerol-3-phosphate acyltransferase esterifies an acyl-group to the sn-1 position of sn-glycerol 3-phosphate to form 1-acyl-sn-glycerol 3-phosphate (lysophosphatidic acid or LPA). Third, the enzyme 1-acyl-sn-glycerol-3-phosphate acyltransferase converts LPA into phosphatidic acid (PA or 1,2-diacyl-sn-glycerol 3-phosphate) by esterifying an acyl-group to the sn-2 position of the glycerol backbone. PA is then transferred to the inner mitochondrial membrane to continue cardiolipin synthesis. Fourth, magnesium-dependent phosphatidate cytidylyltransferase catalyzes the conversion of PA into CDP-diacylglycerol. Fifth, CDP-diacylglycerol--glycerol-3-phosphate 3-phosphatidyltransferase synthesizes phosphatidylglycerophosphate (PGP). Sixth, phosphatidylglycerophosphatase and protein-tyrosine phosphatase dephosphorylates PGP to form phosphatidylglycerol (PG). Last, cardiolipin synthase catalyzes the synthesis of cardiolipin by transferring a phosphatidyl group from a second CDP-diacylglycerol to PG. It requires a divalent metal cation cofactor.

Proteins:
Glycerol-3-phosphate dehydrogenase [NAD(+)], cytoplasmic (Gpd1, P13707); Glycerol-3-phosphate dehydrogenase [NAD(+)], cytoplasmic (Gpd1, Q5DTS5); 1-Acyl-sn-glycerol-3-phosphate acyltransferase epsilon (Agpat5, Q9D1E8); 1-acyl-sn-glycerol-3-phosphate acyltransferase epsilon (Agpat5, Q8CGN6); Phosphatidate cytidylyltransferase 2 (Cds2, Q99L43); Phosphatidate cytidylyltransferase 2 (Cds2, Q6NSU1); CDP-diacylglycerol--glycerol-3-phosphate 3-phosphatidyltransferase, mitochondrial (Pgs1, Q8BHF7); CDP-diacylglycerol--glycerol-3-phosphate 3-phosphatidyltransferase, mitochondrial (Pgs1, Q8R4R7); Phosphatidylglycerophosphatase and protein-tyrosine phosphatase 1 (Ptpmt1, Q66GT5); Phosphatidylglycerophosphatase and protein-tyrosine phosphatase 1 (Ptpmt1, Q9D622); Glycerol-3-phosphate acyltransferase; Cardiolipin synthase

Genes in the diagram:
Gpam, Crls1

Metabolites:
CDP-DG(16:0/22:5(4Z,7Z,10Z,13Z,16Z)); Coenzyme A; Cytidine monophosphate; Cytidine triphosphate; Dihydroxyacetone phosphate; Eicosadienoyl-CoA; Glycerol 3-phosphate; Hydrogen Ion; Linoleoyl-CoA; LysoPA(18:2(9Z,12Z)/0:0); NAD; NADH; PA(18:2(9Z,12Z)/20:2(11Z,14Z)); PG(16:0/16:0); Phosphate; Pyrophosphate; Water

Reactions among these elements:
1. Dihydroxyacetone phosphate + NADH => Glycerol 3-phosphate + NAD; catalyst: Glycerol-3-phosphate dehydrogenase [NAD(+)], cytoplasmic (Gpd1)
2. Linoleoyl-CoA + Glycerol 3-phosphate => Coenzyme A + LysoPA(18:2(9Z,12Z)/0:0); catalyst: Glycerol-3-phosphate acyltransferase (Gpam), glycerol-3-phosphate acyltransferase
3. LysoPA(18:2(9Z,12Z)/0:0) + Eicosadienoyl-CoA => Coenzyme A + PA(18:2(9Z,12Z)/20:2(11Z,14Z)); catalyst: 1-Acyl-sn-glycerol-3-phosphate acyltransferase epsilon

References:
PMID 3027100, PMID 3755721, PMID 3015943, PMID 1721057, PMID 16682971, PMID 16141072